Pentose phosphate pathway in Peptostreptococcus stomatis DSM 17678
Subsystem of Peptostreptococcus_stomatis_DSM_17678 (opencobra/cobratoolbox), a genome-scale metabolic model of Peptostreptococcus stomatis DSM 17678. It holds 14 reactions and 14 genes.

1. beta-D-Glucose-6-phosphateNADP+ 1-oxoreductase, EC 1.1.1.363, 1.1.1.49
   beta-D-glucose 6-phosphate + NADP+ <=> 6-phospho-D-glucono-1,5-lactone + H+ + NADPH  (cytosol)
   Genes: 596315.3.peg.1655

2. Glucose 6-Phosphate Dehydrogenase, EC 1.1.1.363, 1.1.1.49
   D-Glucose 6-phosphate + NADP+ <=> 6-phospho-D-glucono-1,5-lactone + H+ + NADPH  (cytosol)
   Genes: 596315.3.peg.1655

3. 6-Phosphogluconolactonase, EC 3.1.1.31
   6-phospho-D-glucono-1,5-lactone + H2O => 6-Phospho-D-gluconate + H+  (cytosol)
   Genes: 596315.3.peg.59

4. Phosphogluconate Dehydrogenase, EC 1.1.1.351, 1.1.1.44
   6-Phospho-D-gluconate + NADP+ => CO2 + NADPH + D-ribulose 5-phosphate(2-)  (cytosol)
   Genes: 596315.3.peg.1654

5. Ribulose 5-Phosphate 3-Epimerase, EC 5.1.3.1
   D-ribulose 5-phosphate(2-) <=> D-xylulose 5-phosphate(2-)  (cytosol)
   Genes: g.2602.peg.438

6. Transketolase, EC 2.2.1.1
   alpha-D-Ribose 5-phosphate + D-xylulose 5-phosphate(2-) <=> Glyceraldehyde 3-phosphate + Sedoheptulose 7-phosphate  (cytosol)
   Genes: 596315.3.peg.111 or 596315.3.peg.624 or 596315.3.peg.625

7. Transaldolase, EC 2.2.1.2
   Glyceraldehyde 3-phosphate + Sedoheptulose 7-phosphate <=> D-Erythrose 4-phosphate + D-Fructose 6-phosphate  (cytosol)
   Genes: 596315.3.peg.1096

8. Sedoheptulose 1,7-bisphosphate D-glyceraldehyde-3-phosphate-lyase, EC 4.1.2, 4.1.2.13
   Sedoheptulose 1,7-bisphosphate <=> Dihydroxyacetone phosphate + D-Erythrose 4-phosphate  (cytosol)
   Genes: g.2602.peg.1323

9. Transketolase, EC 2.2.1.1
   D-Erythrose 4-phosphate + D-xylulose 5-phosphate(2-) <=> D-Fructose 6-phosphate + Glyceraldehyde 3-phosphate  (cytosol)
   Genes: 596315.3.peg.111 or 596315.3.peg.624 or 596315.3.peg.625

10. ATPSedoheptulose 7-phosphate 1-phosphotransferase, EC 2.7.1, 2.7.1.11
   ATP + Sedoheptulose 7-phosphate => ADP + H+ + Sedoheptulose 1,7-bisphosphate  (cytosol)
   Genes: g.2602.peg.481

11. Ribose-5-Phosphate Isomerase, EC 5.3.1.6
   alpha-D-Ribose 5-phosphate <=> D-ribulose 5-phosphate(2-)  (cytosol)
   Genes: 596315.3.peg.1044

12. phosphogluconate dehydrogenase, NAD-dependent
   6-Phospho-D-gluconate + NAD+ => CO2 + NADH + D-ribulose 5-phosphate(2-)  (cytosol)
   Genes: g.2602.peg.726

13. Phosphopentomutase, EC 5.4.2, 5.4.2.2, 5.4.2.7
   alpha-D-Ribose 1-phosphate <=> alpha-D-Ribose 5-phosphate  (cytosol)
   Genes: g.2602.peg.1361

14. Phosphoribosylpyrophosphate Synthetase, EC 2.7.6.1
   ATP + alpha-D-Ribose 5-phosphate <=> AMP + H+ + 5-Phospho-alpha-D-ribose 1-diphosphate  (cytosol)
   Genes: g.2602.peg.787

Genes: g.2602.peg.1323, 596315.3.peg.1655, 596315.3.peg.1654, g.2602.peg.726, g.2602.peg.481, 596315.3.peg.59, g.2602.peg.1361, g.2602.peg.787, g.2602.peg.438, 596315.3.peg.1044, 596315.3.peg.1096, 596315.3.peg.111, 596315.3.peg.624, 596315.3.peg.625